Thiobacillus denitrificans ATCC 25259 SEED model (ModelSEED/ProjectNotebooks): LOS core oligosaccharide biosynthesis
Organism: Thiobacillus denitrificans ATCC 25259
5 reactions and 4 genes.

1. sedoheptulose 7-phosphate isomerase (rxn03917), EC 5.-.-.-
   Sedoheptulose7-phosphate ⇌ D-Glycero-D-manno-heptose7-phosphate  (cytosol)
   Genes: peg.1006

2. D-glycero-D-manno-heptose 7-phosphate kinase (rxn03918), EC 2.7.-.-
   ATP + D-Glycero-D-manno-heptose7-phosphate ⇌ ADP + D-Glycero-D-manno-heptose1-7-bisphosphate  (cytosol)
   Genes: peg.590

3. D-glycero-D-manno-heptose 1,7-bisphosphate phosphatase (rxn03919), EC 3.1.-.-
   H2O + D-Glycero-D-manno-heptose1-7-bisphosphate → Phosphate + H+ + D-Glycero-D-manno-heptose1-phosphate  (cytosol)
   Genes: peg.958

4. D-glycero-D-manno-hepose 1-phosphate adenyltransferase (rxn03916), EC 2.7.-.-
   ATP + D-Glycero-D-manno-heptose1-phosphate ⇌ PPi + ADP-D-glycero-D-manno-heptose  (cytosol)
   Genes: peg.590

5. ADP-D-glycero-D-manno-heptose 6-epimerase (rxn03511), EC 5.1.3.20
   ADP-D-glycero-D-manno-heptose ⇌ ADP-L-glycero-D-manno-heptose  (cytosol)
   Genes: peg.591